Cell Envelope Biosynthesis in an organism or community that the file does not name
Subsystem of SRR9275525.asm1 (Gibbons-Lab/2021_microbiome_course_data), a genome-scale metabolic model of an organism or community that the file does not name. It holds 46 reactions and 26 genes.
The model file names no subsystems; reactions are grouped by the subsystem or pathway that their identifiers have in BiGG, VMH, KEGG or MetaCyc, so a group may be only a fragment of its pathway.

1. D-alanine-D-alanine ligase (reversible) (ALAALAr), EC 6.3.2.4
   2 D-Alanine + ATP <-> ADP + D-Alanyl-D-alanine + H+ + Phosphate  (cytosol)
   Genes: k141_14_106

2. UDP-N-acetylmuramoyl-L-alanyl-D-glutamyl-meso-2,6-diaminopimeloyl-D-alanyl-D-alanine synthetase (UGMDDS), EC 6.3.2.10
   D-Alanyl-D-alanine + ATP + UDP-N-acetylmuramoyl-L-alanyl-D-gamma-glutamyl-meso-2,6-diaminopimelate -> ADP + H+ + Phosphate + UDP-N-acetylmuramoyl-L-alanyl-D-glutamyl-meso-2,6-diaminopimeloyl-D-alanyl-D-alanine  (cytosol)
   Genes: k141_33_92

3. Phospho-N-acetylmuramoyl-pentapeptide-transferase (meso-2,6-diaminopimelate) (PAPPT3), EC 2.7.8.13
   Undecaprenyl phosphate + UDP-N-acetylmuramoyl-L-alanyl-D-glutamyl-meso-2,6-diaminopimeloyl-D-alanyl-D-alanine -> Undecaprenyl-diphospho-N-acetylmuramoyl-L-alanyl-D-glutamyl-meso-2,6-diaminopimeloyl-D-alanyl-D-alanine + UMP  (cytosol)
   Genes: k141_33_93

4. UDP-N-acetylglucosamine-N-acetylmuramyl-(pentapeptide)pyrophosphoryl-undecaprenol N-acetylglucosamine transferase (UAGPT3), EC 2.4.1.227
   UDP-N-acetyl-D-glucosamine + Undecaprenyl-diphospho-N-acetylmuramoyl-L-alanyl-D-glutamyl-meso-2,6-diaminopimeloyl-D-alanyl-D-alanine -> H+ + Undecaprenyl-diphospho-N-acetylmuramoyl-(N-acetylglucosamine)-L-ala-D-glu-meso-2,6-diaminopimeloyl-D-ala-D-ala + UDP  (cytosol)
   Genes: k141_33_96

5. Fatty-acid-CoA thioesterase (decanoate) (FACOAE100), EC 3.1.2.2
   Decanoyl-CoA (n-C10:0CoA) + H2O -> CoA + Decanoate (n-C10:0) + H+  (cytosol)
   Genes: k141_17_279

6. Fatty-acid-CoA thioesterase (octanoate) (FACOAE80)
   H2O + Octanoyl-CoA (n-C8:0CoA) -> CoA + H+ + Octanoate (n-C8:0)  (cytosol)
   Genes: k141_17_279

7. Acyl-[acyl-carrier-protein] synthetase  (n-C8:0) (AACPS9), EC 6.2.1.
   Acyl carrier protein + ATP + Octanoate (n-C8:0) -> AMP + Octanoyl-ACP (n-C8:0ACP) + Diphosphate  (cytosol)
   Genes: k141_18_28

8. Fatty-acyl-ACP hydrolase (FA80ACPHi), EC 3.1.2.21
   H2O + Octanoyl-ACP (n-C8:0ACP) -> Acyl carrier protein + H+ + Octanoate (n-C8:0)  (cytosol)

9. Acyl-[acyl-carrier-protein] synthetase  (n-C14:1) (AACPS2), EC 6.2.1.20
   Acyl carrier protein + ATP + Tetradecenoate (n-C14:1) -> AMP + Diphosphate + Cis-tetradec-7-enoyl-[acyl-carrier protein] (n-C14:1)  (cytosol)
   Genes: k141_18_28

10. Fatty-acyl-ACP hydrolase (FA141ACPHi), EC 3.1.2.14
   H2O + Cis-tetradec-7-enoyl-[acyl-carrier protein] (n-C14:1) -> Acyl carrier protein + H+ + Tetradecenoate (n-C14:1)  (cytosol)
   Genes: k141_19_1 and k141_6_1

11. Acyl-[acyl-carrier-protein] synthetase  (n-C16:1) (AACPS4)
   Acyl carrier protein + ATP + Hexadecenoate (n-C16:1) -> AMP + Cis-hexadec-9-enoyl-[acyl-carrier protein] (n-C16:1) + Diphosphate  (cytosol)
   Genes: k141_18_28

12. Fatty-acyl-ACP hydrolase (FA161ACPHi), EC 3.1.2.14
   H2O + Cis-hexadec-9-enoyl-[acyl-carrier protein] (n-C16:1) -> Acyl carrier protein + H+ + Hexadecenoate (n-C16:1)  (cytosol)
   Genes: k141_19_1 and k141_6_1

13. Acyl-[acyl-carrier-protein] synthetase  (n-C12:0) (AACPS7), EC 6.2.1.
   Acyl carrier protein + ATP + Dodecanoate (n-C12:0) -> AMP + Dodecanoyl-ACP (n-C12:0ACP) + Diphosphate  (cytosol)
   Genes: k141_18_28

14. Fatty-acyl-ACP hydrolase (FA120ACPHi), EC 3.1.2.21
   Dodecanoyl-ACP (n-C12:0ACP) + H2O -> Acyl carrier protein + Dodecanoate (n-C12:0) + H+  (cytosol)
   Genes: k141_19_1 and k141_6_1

15. Fatty-acid-CoA ligase (dodecanoate transport via vectoral Co-A coupling) (FACOAL120t2pp)
   ATP [cytosol] + CoA [cytosol] + Dodecanoate (n-C12:0) [periplasm] + H+ [periplasm] -> AMP [cytosol] + Dodecanoyl-CoA (n-C12:0CoA) [cytosol] + H+ [cytosol] + Diphosphate [cytosol]
   Genes: k141_15_33 or k141_15_92

16. Fatty-acid-CoA thioesterase (dodecanoate) (FACOAE120), EC 3.1.2.2
   Dodecanoyl-CoA (n-C12:0CoA) + H2O -> CoA + Dodecanoate (n-C12:0) + H+  (cytosol)
   Genes: k141_17_279

17. Fatty-acid-CoA ligase (tetradecanoate transport via vectoral Co-A coupling) (FACOAL140t2pp)
   ATP [cytosol] + CoA [cytosol] + H+ [periplasm] + Tetradecanoate (n-C14:0) [periplasm] -> AMP [cytosol] + H+ [cytosol] + Diphosphate [cytosol] + Tetradecanoyl-CoA (n-C14:0CoA) [cytosol]
   Genes: k141_15_33 or k141_15_92

18. Fatty-acid-CoA thioesterase (tetradecanoate) (FACOAE140), EC 3.1.2.2
   H2O + Tetradecanoyl-CoA (n-C14:0CoA) -> CoA + H+ + Tetradecanoate (n-C14:0)  (cytosol)
   Genes: k141_17_279

19. Fatty-acid-CoA ligase (tetradecenoate transport via vectoral Co-A coupling) (FACOAL141t2pp)
   ATP [cytosol] + CoA [cytosol] + H+ [periplasm] + Tetradecenoate (n-C14:1) [periplasm] -> AMP [cytosol] + H+ [cytosol] + Diphosphate [cytosol] + Tetradecenoyl-CoA (n-C14:1CoA) [cytosol]
   Genes: k141_15_33 or k141_15_92

20. Fatty-acid-CoA thioesterase (tetradecenoate) (FACOAE141)
   H2O + Tetradecenoyl-CoA (n-C14:1CoA) -> CoA + H+ + Tetradecenoate (n-C14:1)  (cytosol)
   Genes: k141_17_279

21. Fatty-acid-CoA ligase (hexadecanoate transport via vectoral Co-A coupling) (FACOAL160t2pp)
   ATP [cytosol] + CoA [cytosol] + H+ [periplasm] + Hexadecanoate (n-C16:0) [periplasm] -> AMP [cytosol] + H+ [cytosol] + Palmitoyl-CoA (n-C16:0CoA) [cytosol] + Diphosphate [cytosol]
   Genes: k141_15_33 or k141_15_92

22. Fatty-acid-CoA thioesterase (hexadecanoate) (FACOAE160), EC 3.1.2.2, 3.1.2.22
   H2O + Palmitoyl-CoA (n-C16:0CoA) -> CoA + H+ + Hexadecanoate (n-C16:0)  (cytosol)
   Genes: k141_17_279

23. Fatty-acid-CoA ligase (hexadecenoate transport via vectoral Co-A coupling) (FACOAL161t2pp)
   ATP [cytosol] + CoA [cytosol] + H+ [periplasm] + Hexadecenoate (n-C16:1) [periplasm] -> AMP [cytosol] + H+ [cytosol] + Hexadecenoyl-CoA (n-C16:1CoA) [cytosol] + Diphosphate [cytosol]
   Genes: k141_15_33 or k141_15_92

24. Fatty-acid-CoA thioesterase (hexadecenoate) (FACOAE161)
   H2O + Hexadecenoyl-CoA (n-C16:1CoA) -> CoA + H+ + Hexadecenoate (n-C16:1)  (cytosol)
   Genes: k141_17_279

25. Fatty-acid-CoA ligase (octadecanoate transport via vectoral Co-A coupling) (FACOAL180t2pp)
   ATP [cytosol] + CoA [cytosol] + H+ [periplasm] + Octadecanoate (n-C18:0) [periplasm] -> AMP [cytosol] + H+ [cytosol] + Diphosphate [cytosol] + Stearoyl-CoA (n-C18:0CoA) [cytosol]
   Genes: k141_15_33 or k141_15_92

26. Fatty-acid-CoA thioesterase (octadecanoate) (FACOAE180), EC 3.1.2.2
   H2O + Stearoyl-CoA (n-C18:0CoA) -> CoA + H+ + Octadecanoate (n-C18:0)  (cytosol)
   Genes: k141_17_279

27. Fatty-acid-CoA ligase (octadecenoate transport via vectoral Co-A coupling) (FACOAL181t2pp)
   ATP [cytosol] + CoA [cytosol] + H+ [periplasm] + Octadecenoate (n-C18:1) [periplasm] -> AMP [cytosol] + H+ [cytosol] + Octadecenoyl-CoA (n-C18:1CoA) [cytosol] + Diphosphate [cytosol]
   Genes: k141_15_33 or k141_15_92

28. Fatty-acid-CoA thioesterase (octadecenoate) (FACOAE181)
   H2O + Octadecenoyl-CoA (n-C18:1CoA) -> CoA + H+ + Octadecenoate (n-C18:1)  (cytosol)
   Genes: k141_17_279

29. Fatty-acid-CoA ligase (hexanoate transport via vectoral Co-A coupling) (FACOAL60t2pp)
   ATP [cytosol] + CoA [cytosol] + H+ [periplasm] + Hexanoate (n-C6:0) [periplasm] -> AMP [cytosol] + H+ [cytosol] + Hexanoyl-CoA (n-C6:0CoA) [cytosol] + Diphosphate [cytosol]
   Genes: k141_15_33 or k141_15_92

30. Fatty-acid-CoA thioesterase (hexanoate) (FACOAE60)
   H2O + Hexanoyl-CoA (n-C6:0CoA) -> CoA + H+ + Hexanoate (n-C6:0)  (cytosol)
   Genes: k141_17_279

31. Glucosamine-1-phosphate N-acetyltransferase (G1PACT), EC 2.3.1.157, 2.3.1.4
   Acetyl-CoA + D-Glucosamine 1-phosphate -> N-Acetyl-D-glucosamine 1-phosphate + CoA + H+  (cytosol)
   Genes: k141_32_15

32. UDP-N-acetylglucosamine diphosphorylase (UAGDP), EC 2.7.7.23
   N-Acetyl-D-glucosamine 1-phosphate + H+ + UTP -> Diphosphate + UDP-N-acetyl-D-glucosamine  (cytosol)
   Genes: k141_32_15

33. UDP-N-acetylglucosamine 1-carboxyvinyltransferase (UAGCVT), EC 2.5.1.7
   Phosphoenolpyruvate + UDP-N-acetyl-D-glucosamine -> Phosphate + UDP-N-acetyl-3-O-(1-carboxyvinyl)-D-glucosamine  (cytosol)
   Genes: k141_14_103

34. UDP-N-acetylenolpyruvoylglucosamine reductase (UAPGR), EC 1.3.1.98
   H+ + NADPH + UDP-N-acetyl-3-O-(1-carboxyvinyl)-D-glucosamine -> NADP+ + UDP-N-acetylmuramate  (cytosol)
   Genes: k141_6_41

35. UDP-N-acetylmuramoyl-L-alanine synthetase (UAMAS), EC 6.3.2.8
   L-Alanine + ATP + UDP-N-acetylmuramate -> ADP + H+ + Phosphate + UDP-N-acetylmuramoyl-L-alanine  (cytosol)
   Genes: k141_14_41 or k141_33_97

36. UDP-N-acetylmuramoyl-L-alanyl-D-glutamate synthetase (UAMAGS), EC 6.3.2.9
   ATP + D-Glutamate + UDP-N-acetylmuramoyl-L-alanine -> ADP + H+ + Phosphate + UDP-N-acetylmuramoyl-L-alanyl-D-glutamate  (cytosol)
   Genes: k141_33_111 or k141_33_94

37. UDP-N-acetylmuramoyl-L-alanyl-D-glutamyl-meso-2,6-diaminopimelate synthetase (UAAGDS), EC 6.3.2.13
   Meso-2,6-Diaminoheptanedioate + ATP + UDP-N-acetylmuramoyl-L-alanyl-D-glutamate -> ADP + H+ + Phosphate + UDP-N-acetylmuramoyl-L-alanyl-D-gamma-glutamyl-meso-2,6-diaminopimelate  (cytosol)
   Genes: k141_33_111 or k141_33_92 or k141_33_94

38. UTP-glucose-1-phosphate uridylyltransferase (irreversible) (GALUi), EC 2.7.7.64, 2.7.7.9
   D-Glucose 1-phosphate + H+ + UTP -> Diphosphate + UDPglucose  (cytosol)
   Genes: k141_13_3 or k141_32_75

39. Glutamine-fructose-6-phosphate transaminase (GF6PTA), EC 2.6.1.16
   D-Fructose 6-phosphate + L-Glutamine -> D-Glucosamine 6-phosphate + L-Glutamate  (cytosol)
   Genes: k141_17_204

40. Phosphoglucosamine mutase (PGAMT), EC 5.4.2.10
   D-Glucosamine 1-phosphate <-> D-Glucosamine 6-phosphate  (cytosol)
   Genes: k141_9_24

41. Glutamate racemase (GLUR), EC 5.1.1.3
   D-Glutamate <-> L-Glutamate  (cytosol)
   Genes: k141_33_5

42. Myo-inositol 1-phosphatase (MI1PP), EC 3.1.3.25
   H2O + 1D-myo-Inositol 1-phosphate -> Myo-Inositol + Phosphate  (cytosol)
   Genes: k141_17_125

43. Undecaprenyl-diphosphatase (UDCPDP)
   H2O + Undecaprenyl diphosphate -> H+ + Phosphate + Undecaprenyl phosphate  (cytosol)
   Genes: k141_30_38 or k141_32_63

44. Undecaprenyl-diphosphatase (periplasm) (UDCPDPex)
   H2O + Undecaprenyl diphosphate -> H+ + Phosphate + Undecaprenyl phosphate  (extracellular space)
   Genes: k141_32_63

45. GDP-mannose phyrophosphatase (GDPMNP), EC 3.6.1.-, 3.6.1.21
   GDP-D-mannose + H2O -> GMP + 2 H+ + D-Mannose 1-phosphate  (cytosol)

46. Mannose-1-phosphate guanylyltransferase (GDP) (MAN1PT2), EC 2.7.7.22
   GDP + H+ + D-Mannose 1-phosphate -> GDP-D-mannose + Phosphate  (cytosol)
   Genes: k141_15_100

Genes: k141_18_28, k141_14_106, k141_19_1, k141_6_1, k141_17_279, k141_15_33, k141_15_92, k141_32_15, k141_13_3, k141_32_75, k141_17_204, k141_33_5, k141_15_100, k141_17_125, k141_33_93, k141_9_24, k141_33_111, k141_33_92, k141_33_94, k141_14_103, k141_33_96, k141_14_41, k141_33_97, k141_6_41, k141_30_38, k141_32_63